Bl_obeum_A2162 (cumbof/muODE): thioredoxin pathway
Organism: an organism or community that the file does not name
3 reactions and 1 gene.

1. NADPH:oxidized-thioredoxin oxidoreductase (rxn05289_c0), EC 1.8.1.9
   H+ + NADPH + trdox → NADP + trdrd  (cytosol)
   Genes: NZ_DS483518_1_513
   KEGG R02016; MetaNetX MNXR104766

2. L-cysteine,glutathione:NADP+ oxidoreductase (disulfide-forming) (rxn05910_c0), EC 1.8.1.9
   NADPH + S-Glutathionyl-L-cysteine → NADP + GSH + L-Cysteine  (cytosol)
   Genes: NZ_DS483518_1_513
   KEGG R00900; MetaNetX MNXR106738

3. methaneselenol:NADP+ oxidoreductase (rxn16213_c0), EC 1.8.1.9
   2 H+ + 2 NADPH + Methylselenic acid → 2 H2O + 2 NADP + Methaneselenol  (cytosol)
   Genes: NZ_DS483518_1_513